Model Exported from COBRA Toolbox (emilpaulitz/PCM): MetaCyc:serotonin and melatonin biosynthesis II
Organism: an organism or community that the file does not name
7 reactions and 2 genes.

- L-Tryptophan [chloroplast] -> Melatonin biosynthesis ex-/import constraint [chloroplast] + L-Tryptophan [cytosol]. transport of tryptophan, no gene assigned.
- Melatonin biosynthesis ex-/import constraint [chloroplast] + Serotonin [cytosol] -> Serotonin [chloroplast]. transport of serotonin, no gene assigned.
- [FA0705] CoA 2:0 [Acetyl coenzyme A] + Serotonin -> CoA + N-Acetylserotonin in the chloroplast. acetyl-CoA:aralkylamine N-acetyltransferase (EC 2.3.1.87), encoded by At1g32070 or At1g26220. Imported from aragem model, gpr from Uniprot
- N-Acetylserotonin [chloroplast] -> Melatonin precursor export pseudo metabolite [chloroplast] + N-Acetylserotonin [cytosol]. transport of N-Acetylserotonin, no gene assigned.
- Melatonin biosynthesis ex-/import constraint [chloroplast] + 5-Methoxytryptamine [cytosol] -> 5-Methoxytryptamine [chloroplast]. transport of 5-methoxytryptamine, no gene assigned.
- [FA0705] CoA 2:0 [Acetyl coenzyme A] + 5-Methoxytryptamine -> CoA + Melatonin in the chloroplast. SNAT reaction producing melatonin, encoded by At1g32070.
- Melatonin [chloroplast] -> Melatonin precursor export pseudo metabolite [chloroplast] + Melatonin [cytosol]. transport of melatonin, no gene assigned.

Genes: At1g32070, At1g26220